filtered-Reactions.tbl (DriesClose/Validation-PaRMMoSaHN): L-lyxose degradation
Organism: an organism or community that the file does not name
3 reactions and 2 genes.

reaction | equation | compartment | EC | gene rule | PMID
ATP:L-xylulose 5-phosphotransferase | ATP + L-Lyxulose -> H+ + ADP + L-Xylulose 5-phosphate | cytosol | 2.7.1.53 | BPNJPA_12440 | -
L-ribulose-5-phosphate 4-epimerase | L-ribulose-5-phosphate <-> D-Xylulose5-phosphate | cytosol | 5.1.3.4 | BPNJPA_00335 | -
ATP:3-dehydro-L-gulonate 6-phosphotransferase | ATP + 3-Dehydro-L-gulonate -> H+ + ADP + 3-keto-L-gulonate-6-phosphate | cytosol | 2.7.1.53 | BPNJPA_12440 | -

Genes: BPNJPA_12440, BPNJPA_00335